Pathway: Carbon metabolism - Natronoglycomyces albus
KEGG pathway nav01200
Organism: Natronoglycomyces albus (Prokaryotes > Bacteria > Actinomycetota > Natronoglycomyces)
Genes are placed on KEGG's reference pathway by orthology. The organism may not use every step.
Class: Pathway map

[Pentose phosphate pathway (Pentose phosphate cycle) (module M00004, complete in this genome)]
(1) beta-D-Glucose 6-phosphate => D-Glucono-1,5-lactone 6-phosphate. beta-D-Glucose 6-phosphate + NADP+ <=> D-Glucono-1,5-lactone 6-phosphate + NADPH + H+ (R02736, EC 1.1.1.363, 1.1.1.49). Catalysed by glucose-6-phosphate 1-dehydrogenase: JQS30_08495. Alternatively: beta-D-Glucose 6-phosphate + NAD+ <=> D-Glucono-1,5-lactone 6-phosphate + NADH + H+ (R10907, EC 1.1.1.363). Catalysed by glucose-6-phosphate 1-dehydrogenase: JQS30_08495.
(2) D-Glucono-1,5-lactone 6-phosphate => 6-Phospho-D-gluconate. D-Glucono-1,5-lactone 6-phosphate + H2O <=> 6-Phospho-D-gluconate (R02035, EC 3.1.1.31). Catalysed by 6-phosphogluconolactonase: pgl (JQS30_08505).
(3) 6-Phospho-D-gluconate => D-Ribulose 5-phosphate. 6-Phospho-D-gluconate + NADP+ <=> D-Ribulose 5-phosphate + CO2 + NADPH + H+ (R01528, EC 1.1.1.44). Catalysed by 6-phosphogluconate dehydrogenase: gnd (JQS30_00015), gndA (JQS30_04695). Alternatively: 6-Phospho-D-gluconate + NAD+ <=> D-Ribulose 5-phosphate + CO2 + NADH + H+ (R10221, EC 1.1.1.343). Catalysed by 6-phosphogluconate dehydrogenase: gnd, gndA.
(4) D-Ribulose 5-phosphate <=> D-Xylulose 5-phosphate (R01529, EC 5.1.3.1). Catalysed by ribulose-phosphate 3-epimerase: rpe (JQS30_06960).
(5) From the product of step 3: D-Ribulose 5-phosphate <=> D-Ribose 5-phosphate. D-Ribose 5-phosphate <=> D-Ribulose 5-phosphate (R01056, EC 5.3.1.6). Catalysed by ribose 5-phosphate isomerase B: JQS30_05050.
(6) D-Ribose 5-phosphate + D-Xylulose 5-phosphate <=> Sedoheptulose 7-phosphate + D-Glyceraldehyde 3-phosphate. Sedoheptulose 7-phosphate + D-Glyceraldehyde 3-phosphate <=> D-Ribose 5-phosphate + D-Xylulose 5-phosphate (R01641, EC 2.2.1.1). Catalysed by transketolase: JQS30_08480, JQS30_10070, JQS30_10075, JQS30_12900.
(7) Sedoheptulose 7-phosphate + D-Glyceraldehyde 3-phosphate <=> D-Erythrose 4-phosphate + D-Fructose 6-phosphate (R08575, EC 2.2.1.2). Catalysed by transaldolase: tal (JQS30_08485).
(8) D-Erythrose 4-phosphate + D-Xylulose 5-phosphate <=> D-Fructose 6-phosphate + D-Glyceraldehyde 3-phosphate. D-Fructose 6-phosphate + D-Glyceraldehyde 3-phosphate <=> D-Erythrose 4-phosphate + D-Xylulose 5-phosphate (R01067, EC 2.2.1.1). Catalysed by transketolase: JQS30_08480, JQS30_10070, JQS30_10075, JQS30_12900.
(9) D-Fructose 6-phosphate <=> alpha-D-Glucose 6-phosphate. alpha-D-Glucose 6-phosphate <=> D-Fructose 6-phosphate (R13199, EC 5.3.1.9). Catalysed by glucose-6-phosphate isomerase: JQS30_08490; glucose/mannose-6-phosphate isomerase: JQS30_02935.
(10) alpha-D-Glucose 6-phosphate <=> beta-D-Glucose 6-phosphate (R02739, EC 5.3.1.9). Catalysed by glucose-6-phosphate isomerase: JQS30_08490; glucose/mannose-6-phosphate isomerase: JQS30_02935.

[Glycolysis (Embden-Meyerhof pathway), glucose => pyruvate (module M00001, complete in this genome)]
(1) alpha-D-Glucose => alpha-D-Glucose 6-phosphate. ATP + alpha-D-Glucose <=> ADP + alpha-D-Glucose 6-phosphate (R01786, EC 2.7.1.2). Catalysed by glucokinase: JQS30_05170.
(2) alpha-D-Glucose 6-phosphate <=> D-Fructose 6-phosphate. Reaction R13199 (JQS30_08490, JQS30_02935), as in step 9 of module M00004.
(3) D-Fructose 6-phosphate => D-Fructose 1,6-bisphosphate. ATP + D-Fructose 6-phosphate <=> ADP + D-Fructose 1,6-bisphosphate (R00756, EC 2.7.1.11). Catalysed by ATP-dependent phosphofructokinase / diphosphate-dependent phosphofructokinase: JQS30_05330.
(4) D-Fructose 1,6-bisphosphate <=> Glycerone phosphate + D-Glyceraldehyde 3-phosphate (R01068, EC 4.1.2.13). Catalysed by fructose-bisphosphate aldolase, class II: fbaA (JQS30_01075).
(5) Glycerone phosphate <=> D-Glyceraldehyde 3-phosphate. D-Glyceraldehyde 3-phosphate <=> Glycerone phosphate (R01015, EC 5.3.1.1). Catalysed by triosephosphate isomerase (TIM): JQS30_08520.
(6) D-Glyceraldehyde 3-phosphate <=> 3-Phospho-D-glyceroyl phosphate. D-Glyceraldehyde 3-phosphate + Orthophosphate + NAD+ <=> 3-Phospho-D-glyceroyl phosphate + NADH + H+ (R01061, EC 1.2.1.12). Catalysed by glyceraldehyde 3-phosphate dehydrogenase (phosphorylating): gap (JQS30_08530).
(7) 3-Phospho-D-glyceroyl phosphate <=> 3-Phospho-D-glycerate. ATP + 3-Phospho-D-glycerate <=> ADP + 3-Phospho-D-glyceroyl phosphate (R01512, EC 2.7.2.3). Catalysed by phosphoglycerate kinase: JQS30_08525.
(8) 3-Phospho-D-glycerate <=> 2-Phospho-D-glycerate. 2-Phospho-D-glycerate <=> 3-Phospho-D-glycerate (R01518, EC 5.4.2.11). Catalysed by 2,3-bisphosphoglycerate-dependent phosphoglycerate mutase: JQS30_01815.
(9) 2-Phospho-D-glycerate <=> Phosphoenolpyruvate. 2-Phospho-D-glycerate <=> Phosphoenolpyruvate + H2O (R00658, EC 4.2.1.11). Catalysed by enolase 1/2/3: eno (JQS30_12435).
(10) Phosphoenolpyruvate => Pyruvate. ATP + Pyruvate <=> ADP + Phosphoenolpyruvate (R00200, EC 2.7.1.40). Catalysed by pyruvate kinase: pyk (JQS30_09175).

[Citrate cycle (TCA cycle, Krebs cycle) (module M00009, complete in this genome)]
(1) Acetyl-CoA + Oxaloacetate <=> Citrate. Citrate + CoA <=> Acetyl-CoA + H2O + Oxaloacetate (R00351, EC 2.3.3.1, 2.3.3.5). Catalysed by citrate synthase: JQS30_00245, JQS30_09575; 2-methylcitrate synthase: JQS30_10025.
(2) Citrate => Isocitrate. Citrate <=> cis-Aconitate + H2O (R01325, EC 4.2.1.3). Catalysed by aconitate hydratase A / 2-methylisocitrate dehydratase: acnA (JQS30_09955). Then: Isocitrate <=> cis-Aconitate + H2O (R01900, EC 4.2.1.3). Catalysed by aconitate hydratase A / 2-methylisocitrate dehydratase: acnA. Alternatively: Citrate <=> Isocitrate (R01324, EC 4.2.1.3). Catalysed by aconitate hydratase A / 2-methylisocitrate dehydratase: acnA.
(3) Isocitrate => 2-Oxoglutarate. Isocitrate + NADP+ <=> Oxalosuccinate + NADPH + H+ (R01899, EC 1.1.1.42). Catalysed by isocitrate dehydrogenase: JQS30_15205. Then: Oxalosuccinate <=> 2-Oxoglutarate + CO2 (R00268, EC 1.1.1.42). Catalysed by isocitrate dehydrogenase: JQS30_15205. Alternatively: Isocitrate + NADP+ <=> 2-Oxoglutarate + CO2 + NADPH + H+ (R00267, EC 1.1.1.42). Catalysed by isocitrate dehydrogenase: JQS30_15205.
(4) 2-Oxoglutarate + Enzyme N6-(lipoyl)lysine => [Dihydrolipoyllysine-residue succinyltransferase] S-succinyldihydrolipoyllysine. 2-Oxoglutarate + Thiamin diphosphate <=> 3-Carboxy-1-hydroxypropyl-ThPP + CO2 (R00621, EC 1.2.4.2). Catalysed by multifunctional 2-oxoglutarate metabolism enzyme: JQS30_11600. Then: 3-Carboxy-1-hydroxypropyl-ThPP + Enzyme N6-(lipoyl)lysine <=> [Dihydrolipoyllysine-residue succinyltransferase] S-succinyldihydrolipoyllysine + Thiamin diphosphate (R03316, EC 1.2.4.2). Catalysed by multifunctional 2-oxoglutarate metabolism enzyme: JQS30_11600. Alternatively: 2-Oxoglutarate + Enzyme N6-(lipoyl)lysine <=> [Dihydrolipoyllysine-residue succinyltransferase] S-succinyldihydrolipoyllysine + CO2 (R01700, EC 1.2.4.2). Catalysed by multifunctional 2-oxoglutarate metabolism enzyme: JQS30_11600.
(5) [Dihydrolipoyllysine-residue succinyltransferase] S-succinyldihydrolipoyllysine => Succinyl-CoA + Enzyme N6-(dihydrolipoyl)lysine. Succinyl-CoA + Enzyme N6-(dihydrolipoyl)lysine <=> CoA + [Dihydrolipoyllysine-residue succinyltransferase] S-succinyldihydrolipoyllysine (R02570, EC 2.3.1.61). Catalysed by multifunctional 2-oxoglutarate metabolism enzyme: JQS30_11600.
(6) Enzyme N6-(dihydrolipoyl)lysine => Enzyme N6-(lipoyl)lysine. Enzyme N6-(dihydrolipoyl)lysine + NAD+ <=> Enzyme N6-(lipoyl)lysine + NADH + H+ (R07618, EC 1.8.1.4). Catalysed by dihydrolipoyl dehydrogenase: lpdA (JQS30_05435).
- Alternative to steps 4-5: 2-Oxoglutarate <=> Succinyl-CoA. 2 Reduced ferredoxin + Succinyl-CoA + CO2 + 2 H+ <=> 2 Oxidized ferredoxin + 2-Oxoglutarate + CoA (R01197, EC 1.2.7.11, 1.2.7.3). Catalysed by 2-oxoglutarate/2-oxoacid ferredoxin oxidoreductase subunit alpha: JQS30_02745; 2-oxoglutarate/2-oxoacid ferredoxin oxidoreductase subunit beta: JQS30_02740.
(7) Succinyl-CoA <=> Succinate. ATP + Succinate + CoA <=> ADP + Orthophosphate + Succinyl-CoA (R00405, EC 6.2.1.5). Catalysed by succinyl-CoA synthetase alpha subunit: sucD (JQS30_13610); succinyl-CoA synthetase beta subunit: sucC (JQS30_13605).
(8) Succinate <=> Fumarate. Quinone + Succinate <=> Hydroquinone + Fumarate (R02164, EC 1.3.5.1). Catalysed by succinate dehydrogenase flavoprotein subunit: JQS30_08025, JQS30_12620; succinate dehydrogenase iron-sulfur subunit: JQS30_08020, JQS30_12625; succinate dehydrogenase cytochrome b subunit: JQS30_08030.
(9) Fumarate <=> (S)-Malate. (S)-Malate <=> Fumarate + H2O (R01082, EC 4.2.1.2). Catalysed by fumarate hydratase, class I: JQS30_16420.
(10) (S)-Malate <=> Oxaloacetate. (S)-Malate + NAD+ <=> Oxaloacetate + NADH + H+ (R00342, EC 1.1.1.37). Catalysed by malate dehydrogenase: mdh (JQS30_13550).

[Methylcitrate cycle (module M00982, complete in this genome)]
(1) Oxaloacetate + Propanoyl-CoA <=> 2-Methylcitrate. 2-Methylcitrate + CoA <=> Propanoyl-CoA + Oxaloacetate + H2O (R00931, EC 2.3.3.5). Catalysed by 2-methylcitrate synthase: JQS30_10025.
(2) 2-Methylcitrate => 2-Methyl-trans-aconitate. Reaction R11263. No gene is listed for this step.
(3) 2-Methyl-trans-aconitate => (Z)-But-2-ene-1,2,3-tricarboxylate. Reaction R11264. No gene is listed for this step.
- Alternative to steps 2-3: 2-Methylcitrate => (Z)-But-2-ene-1,2,3-tricarboxylate. 2-Methylcitrate <=> (Z)-But-2-ene-1,2,3-tricarboxylate + H2O (R04424, EC 4.2.1.79). Catalysed by 2-methylcitrate dehydratase: JQS30_10035.
(4) (Z)-But-2-ene-1,2,3-tricarboxylate <=> (2S,3R)-3-Hydroxybutane-1,2,3-tricarboxylate. (2S,3R)-3-Hydroxybutane-1,2,3-tricarboxylate <=> (Z)-But-2-ene-1,2,3-tricarboxylate + H2O (R04425, EC 4.2.1.99). Catalysed by aconitate hydratase A / 2-methylisocitrate dehydratase: acnA.
(5) (2S,3R)-3-Hydroxybutane-1,2,3-tricarboxylate <=> Succinate. (2S,3R)-3-Hydroxybutane-1,2,3-tricarboxylate <=> Pyruvate + Succinate (R00409, EC 4.1.3.30). Catalysed by isocitrate/methylisocitrate lyase: aceA (JQS30_00900); methylisocitrate lyase: prpB (JQS30_10030).
(6) Succinate <=> Fumarate. Reaction R02164 (JQS30_08025, JQS30_12620, JQS30_08020, JQS30_12625, JQS30_08030), as in step 8 of module M00009.
(7) Fumarate <=> (S)-Malate. Reaction R01082 (JQS30_16420), as in step 9 of module M00009.
(8) (S)-Malate <=> Oxaloacetate. Reaction R00342 (mdh), as in step 10 of module M00009.

[Glyoxylate cycle (module M00012, complete in this genome)]
(1) Acetyl-CoA + Oxaloacetate <=> Citrate. Reaction R00351 (JQS30_00245, JQS30_09575, JQS30_10025), as in step 1 of module M00009.
(2) Citrate => cis-Aconitate. Reaction R01325 (acnA), as in step 2 of module M00009.
(3) cis-Aconitate => Isocitrate. Reaction R01900 (acnA), as in step 2 of module M00009.
(4) Isocitrate => Glyoxylate. Isocitrate <=> Succinate + Glyoxylate (R00479, EC 4.1.3.1). Catalysed by isocitrate/methylisocitrate lyase: aceA.
(5) Acetyl-CoA + Glyoxylate <=> (S)-Malate. (S)-Malate + CoA <=> Acetyl-CoA + H2O + Glyoxylate (R00472, EC 2.3.3.9). Catalysed by malate synthase: JQS30_00895.
(6) (S)-Malate <=> Oxaloacetate. Reaction R00342 (mdh), as in step 10 of module M00009.

[Glycine cleavage system (module M00621, complete in this genome)]
(1) Glycine + Lipoylprotein <=> [Protein]-S8-aminomethyldihydrolipoyllysine + CO2 (R03425, EC 1.4.4.2). Catalysed by glycine cleavage system P protein (glycine dehydrogenase): gcvP (JQS30_08080).
(2) [Protein]-S8-aminomethyldihydrolipoyllysine + Tetrahydrofolate <=> Dihydrolipoylprotein + 5,10-Methylenetetrahydrofolate + Ammonia (R04125, EC 2.1.2.10). Catalysed by glycine cleavage system T protein (aminomethyltransferase): gcvT (JQS30_05450).
(3) Dihydrolipoylprotein => Lipoylprotein. Dihydrolipoylprotein + NAD+ <=> Lipoylprotein + NADH + H+ (R03815, EC 1.8.1.4). Catalysed by dihydrolipoyl dehydrogenase: lpdA.
(4) From the substrate of step 2: Glycine + Tetrahydrofolate => Ammonia + 5,10-Methylenetetrahydrofolate. Glycine + Tetrahydrofolate + NAD+ <=> 5,10-Methylenetetrahydrofolate + Ammonia + CO2 + NADH + H+ (R01221, EC 1.4.1.27). Catalysed by glycine cleavage system P protein (glycine dehydrogenase): gcvP; dihydrolipoyl dehydrogenase: lpdA; glycine cleavage system T protein (aminomethyltransferase): gcvT; glycine cleavage system H protein: gcvH (JQS30_08100).

[Propanoyl-CoA metabolism, propanoyl-CoA => succinyl-CoA (module M00741, complete in this genome)]
(1) Propanoyl-CoA => (S)-Methylmalonyl-CoA. ATP + Propanoyl-CoA + HCO3- <=> ADP + Orthophosphate + (S)-Methylmalonyl-CoA (R01859, EC 6.4.1.3). Catalysed by acetyl-CoA/propionyl-CoA/long-chain acyl-CoA carboxylase, biotin carboxylase, biotin carboxyl carrier protein: JQS30_14735; acetyl-CoA/propionyl-CoA carboxylase carboxyl transferase subunit: JQS30_10390; propionyl-CoA/long-chain acyl-CoA carboxylase carboxyl transferase subunit: JQS30_03095.
(2) (S)-Methylmalonyl-CoA => (R)-Methylmalonyl-CoA. (R)-Methylmalonyl-CoA <=> (S)-Methylmalonyl-CoA (R02765, EC 5.1.99.1). Catalysed by methylmalonyl-CoA/ethylmalonyl-CoA epimerase: mce (JQS30_03405).
(3) (R)-Methylmalonyl-CoA <=> Succinyl-CoA (R00833, EC 5.4.99.2). Catalysed by methylmalonyl-CoA mutase, N-terminal domain: JQS30_02250; methylmalonyl-CoA mutase, C-terminal domain: JQS30_13600.

[Cysteine biosynthesis, serine => cysteine (module M00021, complete in this genome)]
(1) L-Serine => O-Acetyl-L-serine. L-Serine + Acetyl-CoA <=> O-Acetyl-L-serine + CoA (R00586, EC 2.3.1.30). Catalysed by serine O-acetyltransferase: JQS30_13915.
(2) O-Acetyl-L-serine + Hydrogen sulfide => L-Cysteine. O-Acetyl-L-serine + Hydrogen sulfide <=> L-Cysteine + Acetate (R00897, EC 2.5.1.47). Catalysed by cysteine synthase: JQS30_03960, JQS30_13910.

[Phosphate acetyltransferase-acetate kinase pathway, acetyl-CoA => acetate (module M00579, complete in this genome)]
(1) Acetyl-CoA <=> Acetyl phosphate. Acetyl-CoA + Orthophosphate <=> CoA + Acetyl phosphate (R00230, EC 2.3.1.8). Catalysed by phosphate acetyltransferase: pta (JQS30_09570).
(2) Acetyl phosphate <=> Acetate. ATP + Acetate <=> ADP + Acetyl phosphate (R00315, EC 2.7.2.1). Catalysed by acetate kinase: JQS30_09565.

[Reductive citrate cycle (Arnon-Buchanan cycle) (module M00173, partly present)]
(1) Acetyl-CoA <=> Pyruvate. 2 Reduced ferredoxin + Acetyl-CoA + CO2 + 2 H+ <=> 2 Oxidized ferredoxin + Pyruvate + CoA (R01196, EC 1.2.7.11). Catalysed by 2-oxoglutarate/2-oxoacid ferredoxin oxidoreductase subunit alpha: JQS30_02745; 2-oxoglutarate/2-oxoacid ferredoxin oxidoreductase subunit beta: JQS30_02740.
(2) Pyruvate => Phosphoenolpyruvate. ATP + Pyruvate + Orthophosphate <=> AMP + Phosphoenolpyruvate + Diphosphate (R00206, EC 2.7.9.1). Catalysed by pyruvate, orthophosphate dikinase: JQS30_05190.
(3) Phosphoenolpyruvate => Oxaloacetate. Orthophosphate + Oxaloacetate <=> H2O + Phosphoenolpyruvate + CO2 (R00345, EC 4.1.1.31). Catalysed by phosphoenolpyruvate carboxylase: ppc (JQS30_12490).
(4) Oxaloacetate <=> (S)-Malate. Reaction R00342 (mdh), as in step 10 of module M00009.
(5) (S)-Malate <=> Fumarate. Reaction R01082 (JQS30_16420), as in step 9 of module M00009.
(6) Fumarate <=> Succinate. Reaction R02164 (JQS30_08025, JQS30_12620, JQS30_08020, JQS30_12625, JQS30_08030), as in step 8 of module M00009.
(7) Succinate <=> Succinyl-CoA. Reaction R00405 (sucD, sucC), as in step 7 of module M00009.
(8) Succinyl-CoA <=> 2-Oxoglutarate. Reaction R01197 (JQS30_02745, JQS30_02740), as in the alternative to steps 4-5 of module M00009.
(9) 2-Oxoglutarate <=> Isocitrate. Reaction R00267 (JQS30_15205), as in step 3 of module M00009.
(10) Isocitrate => cis-Aconitate. Reaction R01900 (acnA), as in step 2 of module M00009.
(11) cis-Aconitate => Citrate. Reaction R01325 (acnA), as in step 2 of module M00009.
(12) Citrate => (3S)-Citryl-CoA. Reaction R01322. No gene is listed for this step.
(13) (3S)-Citryl-CoA => Oxaloacetate + Acetyl-CoA. Reaction R00354. No gene is listed for this step.

[Semi-phosphorylative Entner-Doudoroff pathway, gluconate => glycerate-3P (module M00308, partly present)]
(1) D-Gluconic acid => 2-Dehydro-3-deoxy-D-gluconate. Reaction R01538. No gene is listed for this step.
(2) 2-Dehydro-3-deoxy-D-gluconate => 2-Dehydro-3-deoxy-6-phospho-D-gluconate. ATP + 2-Dehydro-3-deoxy-D-gluconate <=> ADP + 2-Dehydro-3-deoxy-6-phospho-D-gluconate (R01541, EC 2.7.1.45). Catalysed by 2-dehydro-3-deoxygluconokinase: JQS30_09510.
(3) 2-Dehydro-3-deoxy-6-phospho-D-gluconate <=> D-Glyceraldehyde 3-phosphate + Pyruvate (R05605, EC 4.1.2.14). Catalysed by 2-dehydro-3-deoxyphosphogluconate aldolase / (4S)-4-hydroxy-2-oxoglutarate aldolase: JQS30_09515.
(4) D-Glyceraldehyde 3-phosphate <=> 3-Phospho-D-glyceroyl phosphate. Reaction R01061 (gap), as in step 6 of module M00001.
(5) 3-Phospho-D-glyceroyl phosphate <=> 3-Phospho-D-glycerate. Reaction R01512 (JQS30_08525), as in step 7 of module M00001.

[Serine biosynthesis, glycerate-3P => serine (module M00020, partly present)]
(1) 3-Phospho-D-glycerate => 3-Phosphonooxypyruvate. 3-Phospho-D-glycerate + NAD+ <=> 3-Phosphonooxypyruvate + NADH + H+ (R01513, EC 1.1.1.95). Catalysed by D-3-phosphoglycerate dehydrogenase / 2-oxoglutarate reductase: JQS30_06785.
(2) 3-Phosphonooxypyruvate => O-Phospho-L-serine. O-Phospho-L-serine + 2-Oxoglutarate <=> 3-Phosphonooxypyruvate + L-Glutamate (R04173, EC 2.6.1.52). Catalysed by phosphoserine aminotransferase: JQS30_00255.
(3) O-Phospho-L-serine => L-Serine. Reaction R00582. No gene is listed for this step.

[Further reactions]
- Acetyl-CoA => Malonyl-CoA. ATP + Acetyl-CoA + HCO3- <=> ADP + Orthophosphate + Malonyl-CoA (R00742, EC 6.4.1.2). Catalysed by acetyl-CoA carboxylase biotin carboxyl carrier protein: JQS30_11670; acetyl-CoA/propionyl-CoA/long-chain acyl-CoA carboxylase, biotin carboxylase, biotin carboxyl carrier protein: JQS30_14735; acetyl-CoA/propionyl-CoA carboxylase carboxyl transferase subunit: JQS30_10390.
- Acetoacetyl-CoA <=> Acetyl-CoA. 2 Acetyl-CoA <=> CoA + Acetoacetyl-CoA (R00238, EC 2.3.1.9). Catalysed by acetyl-CoA C-acetyltransferase: JQS30_03410.
- (2S)-Ethylmalonyl-CoA <=> (2R)-Ethylmalonyl-CoA (R09979, EC 5.1.99.1). Catalysed by methylmalonyl-CoA/ethylmalonyl-CoA epimerase: mce.
- D-Erythrose 4-phosphate + Glycerone phosphate => Sedoheptulose 1,7-bisphosphate. Sedoheptulose 1,7-bisphosphate <=> Glycerone phosphate + D-Erythrose 4-phosphate (R01829, EC 4.1.2.13). Catalysed by fructose-bisphosphate aldolase, class II: fbaA.
- Hydrogen peroxide => Oxygen. 2 Hydrogen peroxide <=> Oxygen + 2 H2O (R00009, EC 1.11.1.6). Catalysed by catalase: JQS30_12895, JQS30_16060.
- Glycine => L-Serine. 5,10-Methylenetetrahydrofolate + Glycine + H2O <=> Tetrahydrofolate + L-Serine (R00945, EC 2.1.2.1). Catalysed by glycine hydroxymethyltransferase: JQS30_14810.
- (S)-Malate <=> Pyruvate. (S)-Malate + NAD+ <=> Pyruvate + CO2 + NADH + H+ (R00214, EC 1.1.1.38). Catalysed by malate dehydrogenase (oxaloacetate-decarboxylating): JQS30_05490.
- Acetate => Acetyl-CoA. ATP + Acetate + CoA <=> AMP + Diphosphate + Acetyl-CoA (R00235, EC 6.2.1.1). Catalysed by acetyl-CoA synthetase: acs (JQS30_01935).
- 10-Formyltetrahydrofolate => 5,10-Methenyltetrahydrofolate. 5,10-Methenyltetrahydrofolate + H2O <=> 10-Formyltetrahydrofolate + H+ (R01655, EC 3.5.4.9). Catalysed by methylenetetrahydrofolate dehydrogenase (NADP+) / methenyltetrahydrofolate cyclohydrolase: JQS30_05345; methenyltetrahydrofolate cyclohydrolase: JQS30_05350.
- 5,10-Methenyltetrahydrofolate => 5,10-Methylenetetrahydrofolate. 5,10-Methylenetetrahydrofolate + NADP+ <=> 5,10-Methenyltetrahydrofolate + NADPH (R01220, EC 1.5.1.5). Catalysed by methylenetetrahydrofolate dehydrogenase (NADP+) / methenyltetrahydrofolate cyclohydrolase: JQS30_05345.
- 5,10-Methylenetetrahydrofolate => 5-Methyltetrahydrofolate. 5-Methyltetrahydrofolate + NAD+ <=> 5,10-Methylenetetrahydrofolate + NADH + H+ (R07168, EC 1.5.1.54). Catalysed by methylenetetrahydrofolate reductase (NADH): metF (JQS30_08640).
- Propanoyl-CoA => Propenoyl-CoA. Propanoyl-CoA + Oxygen <=> Propenoyl-CoA + Hydrogen peroxide (R12356, EC 1.3.3.6). Catalysed by acyl-CoA oxidase: JQS30_06230.
- 3-Oxopropanoate => Acetyl-CoA. 3-Oxopropanoate + CoA + NAD+ <=> Acetyl-CoA + CO2 + NADH + H+ (R00705, EC 1.2.1.18, 1.2.1.27). Catalysed by malonate-semialdehyde dehydrogenase (acetylating) / methylmalonate-semialdehyde dehydrogenase: JQS30_01450.
- 3-Oxopropanoate => Acetyl-CoA. 3-Oxopropanoate + CoA + NADP+ <=> Acetyl-CoA + CO2 + NADPH + H+ (R00706, EC 1.2.1.18). Catalysed by malonate-semialdehyde dehydrogenase (acetylating) / methylmalonate-semialdehyde dehydrogenase: JQS30_01450.
- D-Ribose 5-phosphate <=> 5-Phospho-alpha-D-ribose 1-diphosphate. ATP + D-Ribose 5-phosphate <=> AMP + 5-Phospho-alpha-D-ribose 1-diphosphate (R01049, EC 2.7.6.1). Catalysed by ribose-phosphate pyrophosphokinase: JQS30_04285, JQS30_10845.
- Pyruvate => Acetyl-CoA. Pyruvate + CoA + NAD+ <=> Acetyl-CoA + CO2 + NADH + H+ (R00209, EC 1.2.1.104). Catalysed by pyruvate dehydrogenase E1 component: aceE (JQS30_10355); dihydrolipoyl dehydrogenase: lpdA; pyruvate dehydrogenase E2 component (dihydrolipoyllysine-residue acetyltransferase): sucB (JQS30_05430).
- Butanoyl-CoA => Crotonoyl-CoA. Butanoyl-CoA + FAD <=> FADH2 + Crotonoyl-CoA (R01175, EC 1.3.3.6). Catalysed by acyl-CoA oxidase: JQS30_06230.
- (S)-3-Hydroxybutanoyl-CoA <=> Acetoacetyl-CoA. (S)-3-Hydroxybutanoyl-CoA + NADP+ <=> Acetoacetyl-CoA + NADPH + H+ (R01976, EC 1.1.1.157). Catalysed by 3-hydroxybutyryl-CoA dehydrogenase: JQS30_14515.
- 2-Oxoglutarate => Succinyl-CoA. 2-Oxoglutarate + CoA + NAD+ <=> Succinyl-CoA + CO2 + NADH + H+ (R08549, EC 1.2.1.105). Catalysed by dihydrolipoyl dehydrogenase: lpdA; multifunctional 2-oxoglutarate metabolism enzyme: JQS30_11600.
- alpha-D-Glucose 6-phosphate <=> beta-D-Fructose 6-phosphate (R02740, EC 5.3.1.9). Catalysed by glucose-6-phosphate isomerase: JQS30_08490; glucose/mannose-6-phosphate isomerase: JQS30_02935.
- L-Serine => Ammonia + Pyruvate. L-Serine <=> Pyruvate + Ammonia (R00220, EC 4.3.1.19). Catalysed by threonine dehydratase: JQS30_03365.
- D-Gluconic acid => 6-Phospho-D-gluconate. ATP + D-Gluconic acid <=> ADP + 6-Phospho-D-gluconate (R01737, EC 2.7.1.12). Catalysed by gluconokinase: JQS30_02025.

[Modules complete in this genome]
- Cysteine biosynthesis, serine => cysteine (M00021)
- Citrate cycle, first carbon oxidation, oxaloacetate => 2-oxoglutarate (M00010)
- Citrate cycle, second carbon oxidation, 2-oxoglutarate => oxaloacetate (M00011)
- Glyoxylate cycle (M00012)
- Glycolysis, core module involving three-carbon compounds (M00002)
- Pentose phosphate pathway (Pentose phosphate cycle) (M00004)
- PRPP biosynthesis, ribose-5P => PRPP (M00005)
- Pentose phosphate pathway, oxidative phase, glucose-6P => ribulose-5P (M00006)
- Glycolysis (Embden-Meyerhof pathway), glucose => pyruvate (M00001)
- Pentose phosphate pathway, non-oxidative phase, fructose-6P => ribose-5P (M00007)
- Citrate cycle (TCA cycle, Krebs cycle) (M00009)
- Propanoyl-CoA metabolism, propanoyl-CoA => succinyl-CoA (M00741)
- Glycine cleavage system (M00621)
- Phosphate acetyltransferase-acetate kinase pathway, acetyl-CoA => acetate (M00579)
- CAM (Crassulacean acid metabolism), dark (M00168)
- Pyruvate oxidation, pyruvate => acetyl-CoA (M00307)
- Methylcitrate cycle (M00982)
